Chloroalkane and chloroalkene degradation in Clostridioides difficile M68
Subsystem of 699037.5 (emmamglass/PATHGENN), a genome-scale metabolic model of Clostridioides difficile M68. It holds 8 reactions and 9 genes.
The model file names no subsystems; reactions are grouped by the subsystem or pathway that their identifiers have in BiGG, VMH, KEGG or MetaCyc, so a group may be only a fragment of its pathway.
The model names genes by KEGG entries, such as malk:MalAC0309_0109. These are probably homologs, not this organism's own genes.

- Formaldehyde + H2O + NAD <-> NADH + Formate + 2 H+ in the cytosol. Formaldehyde dehydrogenase (EC 1.2.1.46), encoded by malk:MalAC0309_0109.
- cis-3-Chloro-2-propene-1-ol + NAD <-> cis-3-Chloroallyl aldehyde + NADH + H+ in the cytosol. cis-3-Chloro-2-propene-1-ol:NAD+ oxidoreductase (EC 1.1.1.1), encoded by pdc:CDIF630_03250 or pdc:CDIF630_03291 or cdf:CD630_03340 or toc:Toce_0214.
- H2O + cis-3-Chloroallyl aldehyde -> cis-3-Chloroacrylic acid + 3 H+ in the cytosol. rxn06890 (EC 1.2.1.3), encoded by cdc:CD196_2070.
- 2-Chloroethanal + H2O + NAD <-> Chloroacetic acid + NADH + 2 H+ in the cytosol. Chloroacetaldehyde:NAD+ oxidoreductase (EC 1.2.1.-, 1.2.1.3), encoded by cdc:CD196_2070.
- PCE + H+ <-> TCE + Cl- in the cytosol. rxn03790 (EC 1.97.1.8), encoded by shal:SHALO_1495.
- TCE + H+ <-> cis-1,2-Dichloroethene + Cl- in the cytosol. rxn03792 (EC 1.97.1.8), encoded by shal:SHALO_1495.
- H+ + TCE <-> trans-1,2-Dichloroethene + Cl- in the cytosol. rxn03791 (EC 1.97.1.8), encoded by shal:SHALO_1495.
- Ethyne + H2O + ATP + H+ + Reducedferredoxin <-> Ethylene + ADP + Phosphate + Oxidizedferredoxin in the cytosol. Reduced Ferredoxin:Acetylene Oxidoreductase (Atp-Hydrolysing) (EC 1.18.6.1), encoded by tsg:HLK68_07465 or mzi:HWN40_01995.